One subsystem of AGORA2 Aeromonas veronii AER397, a genome-scale metabolic model of Aeromonas veronii AER397, version 2.01: 18 reactions and 22 genes.

1. Deoxyribokinase, EC 2.7.1.15
   ATP + 2-deoxy-D-ribose → 2-deoxy-D-ribose 5-phosphate(2-) + ADP + H+  (cytosol)
   Genes: HMPREF1169_RS08780 or WP_005351948.1

2. 2-Deoxy-D-ribose-5-phosphate acetaldehyde-lyase, EC 4.1.2.4
   2-deoxy-D-ribose 5-phosphate(2-) ⇌ Acetaldehyde + Glyceraldehyde 3-phosphate  (cytosol)
   Genes: HMPREF1169_RS01390

3. 2-dehydro-3-deoxy-D-gluconate-6-phosphate, EC 4.1.2.14
   2-Dehydro-3-deoxy-D-gluconate 6-phosphate ⇌ Glyceraldehyde 3-phosphate + Pyruvate  (cytosol)
   Genes: 1073384.3.1571_1.peg or 1073384.3.3539_1.peg

4. Transaldolase, EC 2.2.1.2
   Glyceraldehyde 3-phosphate + Sedoheptulose 7-phosphate ⇌ D-Erythrose 4-phosphate + D-Fructose 6-phosphate  (cytosol)
   Genes: 1073384.3.671_41.peg

5. Sedoheptulose 1,7-bisphosphate D-glyceraldehyde-3-phosphate-lyase, EC 4.1.2.13
   Sedoheptulose 1,7-bisphosphate ⇌ Dihydroxyacetone phosphate + D-Erythrose 4-phosphate  (cytosol)
   Genes: HMPREF1169_RS14745

6. Transketolase, EC 2.2.1.1
   D-Erythrose 4-phosphate + D-xylulose 5-phosphate(2-) ⇌ D-Fructose 6-phosphate + Glyceraldehyde 3-phosphate  (cytosol)
   Genes: 1073384.3.687_42.peg

7. D-xylulose-5-phosphate:thiamin diphosphate glycolaldehydetransferase
   H+ + Thiamine diphosphate + D-xylulose 5-phosphate(2-) ⇌ alpha,beta-Dihydroxyethyl-ThDP + Glyceraldehyde 3-phosphate  (cytosol)
   Genes: WP_005349522.1

8. Transketolase, EC 2.2.1.1
   alpha-D-Ribose 5-phosphate + D-xylulose 5-phosphate(2-) ⇌ Glyceraldehyde 3-phosphate + Sedoheptulose 7-phosphate  (cytosol)
   Genes: 1073384.3.687_42.peg

9. ATPSedoheptulose 7-phosphate 1-phosphotransferase, EC 2.7.1.11
   ATP + Sedoheptulose 7-phosphate → ADP + H+ + Sedoheptulose 1,7-bisphosphate  (cytosol)
   Genes: HMPREF1169_RS09525

10. 2-Deoxy-D-Ribose 1-Phosphate 1, 5-Phosphomutase Ec:5.4.2.7
   2-Deoxy-D-ribose 1-phosphate ⇌ 2-deoxy-D-ribose 5-phosphate(2-)  (cytosol)
   Genes: WP_005348962.1 or HMPREF1169_RS01400

11. gluconokinase, EC 2.7.1.12
   ATP + D-gluconate → 6-Phospho-D-gluconate + ADP + H+  (cytosol)
   Genes: HMPREF1169_RS17755 or HMPREF1169_RS17755

12. 6-phosphogluconate dehydratase, EC 4.2.1.12
   6-Phospho-D-gluconate → 2-Dehydro-3-deoxy-D-gluconate 6-phosphate + H2O  (cytosol)
   Genes: 1073384.3.3540_2.peg

13. ATP:Sedoheptulose 1-Phosphotransferase, EC 2.7.1.3
   Sedoheptulose + ATP ⇌ Sedoheptulose 1-phosphate + ADP + H+  (cytosol)
   Genes: HMPREF1169_RS20000

14. Phosphopentomutase, EC 5.4.2.-, 5.4.2.2, 5.4.2.7
   alpha-D-Ribose 1-phosphate ⇌ alpha-D-Ribose 5-phosphate  (cytosol)
   Genes: WP_005348962.1 or HMPREF1169_RS01400

15. Phosphoribosylpyrophosphate Synthetase, EC 2.7.6.1
   ATP + alpha-D-Ribose 5-phosphate ⇌ AMP + H+ + 5-Phospho-alpha-D-ribose 1-diphosphate  (cytosol)
   Genes: HMPREF1169_RS13510 or FOB40_RS09070 [WP_005343846.1]

16. Ribose-5-Phosphate Isomerase, EC 5.3.1.6
   alpha-D-Ribose 5-phosphate ⇌ D-ribulose 5-phosphate(2-)  (cytosol)
   Genes: 1073384.3.2273_39.peg

17. Ribulose 5-Phosphate 3-Epimerase, EC 5.1.3.1
   D-ribulose 5-phosphate(2-) ⇌ D-xylulose 5-phosphate(2-)  (cytosol)
   Genes: (HMPREF1169_RS13645 or rpe [WP_005335006.1]) or (WP_005352818.1 or HMPREF1169_RS10780)

18. Ribokinase, EC 2.7.1.15
   ATP + D-ribose → ADP + H+ + alpha-D-Ribose 5-phosphate  (cytosol)
   Genes: WP_005351948.1 or HMPREF1169_RS08780

Subsystem: Pentose phosphate pathway